Metabolic pathways - Citrobacter portucalensis (part 9 of 10)
KEGG pathway cpot01100
Organism: Citrobacter portucalensis (Prokaryotes > Bacteria > Enterobacteria > Citrobacter)
The steps and any description are KEGG's general ones. This genome's genes are matched to them by orthology.

## Further reactions
- Biotin <=> Biotinyl-5'-AMP. ATP + Biotin <=> Diphosphate + Biotinyl-5'-AMP (R01074, EC 6.3.4.15). Catalysed by BirA family transcriptional regulator, biotin operon repressor / biotin---[acetyl-CoA-carboxylase] ligase: birA (FOB25_10085).
- Biotinyl-5'-AMP <=> Holo-[carboxylase]. Biotinyl-5'-AMP + Apo-[carboxylase] <=> AMP + Holo-[carboxylase] (R05145, EC 6.3.4.15). Catalysed by BirA family transcriptional regulator, biotin operon repressor / biotin---[acetyl-CoA-carboxylase] ligase: birA.
- Urea <=> HCO3-. Urea + 2 H2O <=> HCO3- + 2 Ammonia (R13420, EC 3.5.1.5). Catalysed by urease subunit alpha: ureC (FOB25_14880); urease subunit beta: FOB25_14885; urease subunit gamma: FOB25_14890.
- HCO3- <=> CO2. HCO3- + H+ <=> CO2 + H2O (R10092, EC 4.2.1.1). Catalysed by carbonic anhydrase: FOB25_06970, FOB25_17100; carbonic anhydrase: FOB25_13675.
- ADP-glucose <=> alpha-Maltose 1-phosphate. ADP-glucose + D-Glucose 1-phosphate <=> ADP + alpha-Maltose 1-phosphate (R11530, EC 2.4.1.342). Catalysed by alpha-maltose-1-phosphate synthase: FOB25_17075.
- Starch <=> Dextrin. Starch <=> Dextrin + Maltose (R02112, EC 3.2.1.1). Catalysed by alpha-amylase: malS (FOB25_12170), amyA (FOB25_20820).
- Maltodextrin <=> Maltose. Maltodextrin + H2O <=> Maltose (R11262, EC 3.2.1.1). Catalysed by alpha-amylase: malS, amyA.
- Maltose <=> D-Glucose. Maltose + H2O <=> 2 D-Glucose (R00028, EC 3.2.1.20). Catalysed by alpha-glucosidase: malZ.
- Maltose <=> D-Glucose. Amylose + n D-Glucose <=> n Maltose (R05196, EC 2.4.1.25). Catalysed by 4-alpha-glucanotransferase: malQ.
- Tetrahydrobiopterin <=> 7,8-Dihydrobiopterin. Tetrahydrobiopterin + NADP+ <=> 7,8-Dihydrobiopterin + NADPH + H+ (R11765, EC 1.5.1.3). Catalysed by dihydrofolate reductase: folA.
- O-Acetyl-L-serine <=> S-Sulfo-L-cysteine. O-Acetyl-L-serine + Thiosulfate <=> S-Sulfo-L-cysteine + Acetate (R03132, EC 2.5.1.144). Catalysed by S-sulfo-L-cysteine synthase (O-acetyl-L-serine-dependent): cysM (FOB25_18325).
- Naringenin <=> Naringenin 7-O-beta-D-glucoside. Naringenin 7-O-beta-D-glucoside + H2O <=> Naringenin + beta-D-Glucose (R13081, EC 3.2.1.21). Catalysed by beta-glucosidase: bglX.
- N-Acetylneuraminate <=> N-Acetyl-D-mannosamine. N-Acetylneuraminate <=> N-Acetyl-D-mannosamine + Pyruvate (R01811, EC 4.1.3.3). Catalysed by N-acetylneuraminate lyase: nanA (FOB25_13855).
- L-2,4-Diaminobutanoate <=> 1,3-Diaminopropane. L-2,4-Diaminobutanoate <=> 1,3-Diaminopropane + CO2 (R07650, EC 4.1.1.86). Catalysed by L-2,4-diaminobutyrate decarboxylase: FOB25_22070.
- (S)-4-Hydroxymandelonitrile <=> Dhurrin. Dhurrin + H2O <=> (S)-4-Hydroxymandelonitrile + beta-D-Glucose (R10035, EC 3.2.1.21). Catalysed by beta-glucosidase: bglX.
- Reduced FMN <=> FMN. Reduced FMN + NADP+ <=> FMN + NADPH + H+ (R05706, EC 1.5.1.38). Catalysed by FMN reductase: ssuE.
- Reduced FMN <=> Prenylated FMNH2. Dimethylallyl phosphate + Reduced FMN <=> Prenylated FMNH2 + Orthophosphate (R11225, EC 2.5.1.129). Catalysed by flavin prenyltransferase: FOB25_16415, FOB25_18735.
- L-Ribulose 5-phosphate <=> L-Ribulose. ATP + L-Ribulose <=> ADP + L-Ribulose 5-phosphate (R02439, EC 2.7.1.16). Catalysed by L-ribulokinase: araB.
- S-(Hydroxymethyl)glutathione <=> S-Formylglutathione. S-(Hydroxymethyl)glutathione + NAD+ <=> S-Formylglutathione + NADH + H+ (R06983, EC 1.1.1.284). Catalysed by S-(hydroxymethyl)glutathione dehydrogenase / alcohol dehydrogenase: FOB25_22940.
- S-Formylglutathione <=> Formate. S-Formylglutathione + H2O <=> Formate + Glutathione (R00527, EC 3.1.2.12). Catalysed by S-formylglutathione hydrolase: fghA (FOB25_19430).
- Trimethylamine <=> Trimethylamine N-oxide. Trimethylamine + 2 Ferricytochrome c + H2O <=> Trimethylamine N-oxide + 2 Ferrocytochrome c + 2 H+ (R02560, EC 1.7.2.3). Catalysed by trimethylamine-N-oxide reductase (cytochrome c): torA (FOB25_05070), torA (FOB25_19335); trimethylamine-N-oxide reductase (cytochrome c): FOB25_05050.
- Molybdoenzyme molybdenum cofactor <=> Guanylyl molybdenum cofactor. Molybdoenzyme molybdenum cofactor + GTP <=> Guanylyl molybdenum cofactor + Diphosphate (R11581, EC 2.7.7.77). Catalysed by molybdenum cofactor guanylyltransferase: mobA (FOB25_10720).
- 5-Oxoproline <=> L-Glutamate. ATP + 5-Oxoproline + 2 H2O <=> ADP + Orthophosphate + L-Glutamate (R00251, EC 3.5.2.9). Catalysed by 5-oxoprolinase (ATP-hydrolysing) subunit A: pxpA (FOB25_04175); 5-oxoprolinase (ATP-hydrolysing) subunit B: pxpB (FOB25_04185); 5-oxoprolinase (ATP-hydrolysing) subunit C: FOB25_04180.
- Propanoate <=> Propanoyl-CoA. ATP + Propanoate + CoA <=> AMP + Diphosphate + Propanoyl-CoA (R00925, EC 6.2.1.1, 6.2.1.17). Catalysed by acetyl-CoA synthetase: acs; propionyl-CoA synthetase: prpE (FOB25_06120).
- Propanoate <=> Propanoyl phosphate. ATP + Propanoate <=> ADP + Propanoyl phosphate (R01353, EC 2.7.2.1, 2.7.2.15). Catalysed by acetate kinase: FOB25_18810; propionate kinase: tdcD (FOB25_14320); propionate kinase: FOB25_20440.
- D-Tagatose 6-phosphate <=> D-Tagatose 1,6-bisphosphate. D-Tagatose 6-phosphate + ATP <=> D-Tagatose 1,6-bisphosphate + ADP (R03236, EC 2.7.1.11). Catalysed by 6-phosphofructokinase 1: pfkA; 6-phosphofructokinase 2: pfkB.
- D-Tagatose 1,6-bisphosphate <=> D-Glyceraldehyde 3-phosphate. D-Tagatose 1,6-bisphosphate <=> Glycerone phosphate + D-Glyceraldehyde 3-phosphate (R01069, EC 4.1.2.40). Catalysed by tagatose 1,6-diphosphate aldolase GatY/KbaY: FOB25_14265; D-tagatose-1,6-bisphosphate aldolase subunit GatZ/KbaZ: gatZ (FOB25_14260).
- D-Tagatose 6-phosphate <=> D-Tagatose 1,6-bisphosphate. CTP + D-Tagatose 6-phosphate <=> CDP + D-Tagatose 1,6-bisphosphate (R03237, EC 2.7.1.11). Catalysed by 6-phosphofructokinase 1: pfkA; 6-phosphofructokinase 2: pfkB.
- D-Tagatose 6-phosphate <=> D-Tagatose 1,6-bisphosphate. UTP + D-Tagatose 6-phosphate <=> UDP + D-Tagatose 1,6-bisphosphate (R03238, EC 2.7.1.11). Catalysed by 6-phosphofructokinase 1: pfkA; 6-phosphofructokinase 2: pfkB.
- D-Tagatose 6-phosphate <=> D-Tagatose 1,6-bisphosphate. ITP + D-Tagatose 6-phosphate <=> IDP + D-Tagatose 1,6-bisphosphate (R03239, EC 2.7.1.11). Catalysed by 6-phosphofructokinase 1: pfkA; 6-phosphofructokinase 2: pfkB.
- myo-Inositol 4-phosphate <=> myo-Inositol. myo-Inositol 4-phosphate + H2O <=> myo-Inositol + Orthophosphate (R01186, EC 3.1.3.25). Catalysed by myo-inositol-1(or 4)-monophosphatase: suhB.
- Glycerone <=> Glycerone phosphate. Phosphoenolpyruvate + Glycerone <=> Pyruvate + Glycerone phosphate (R01012, EC 2.7.1.121). Catalysed by phosphoenolpyruvate---glycerone phosphotransferase subunit DhaK: dhaK (FOB25_21965); phosphoenolpyruvate---glycerone phosphotransferase subunit DhaL: dhaL (FOB25_21960); phosphoenolpyruvate---glycerone phosphotransferase subunit DhaM: dhaM (FOB25_21955).
- Glycerone <=> Glycerol. Glycerol + NAD+ <=> Glycerone + NADH + H+ (R01034, EC 1.1.1.6). Catalysed by glycerol dehydrogenase: FOB25_10230, FOB25_14550.
- Agmatine <=> N-Carbamoylputrescine. Agmatine + H2O <=> N-Carbamoylputrescine + Ammonia (R01416, EC 3.5.3.12). Catalysed by agmatine deiminase: FOB25_06225.
- 4-Aminobutyraldehyde <=> 4-Aminobutanoate. 4-Aminobutyraldehyde + NAD+ + H2O <=> 4-Aminobutanoate + NADH + H+ (R02549, EC 1.2.1.19). Catalysed by aminobutyraldehyde dehydrogenase: patD.
- Putrescine <=> N-Acetylputrescine. Acetyl-CoA + Putrescine <=> CoA + N-Acetylputrescine (R01154, EC 2.3.1.57). Catalysed by diamine N-acetyltransferase: speG (FOB25_00170).
- Putrescine <=> 4-Aminobutyraldehyde. Putrescine + 2-Oxoglutarate <=> 4-Aminobutyraldehyde + L-Glutamate (R01155, EC 2.6.1.82). Catalysed by putrescine aminotransferase: ygjG.
- Spermidine <=> 1,3-Diaminopropane + 4-Aminobutyraldehyde. Spermidine + Oxygen + H2O <=> 1,3-Diaminopropane + 4-Aminobutyraldehyde + Hydrogen peroxide (R01914, EC 1.5.99.6). Catalysed by spermidine dehydrogenase: FOB25_00845.
- Spermidine <=> 1,3-Diaminopropane + 4-Aminobutyraldehyde. Spermidine + Acceptor + H2O <=> 1,3-Diaminopropane + 4-Aminobutyraldehyde + Reduced acceptor (R01915, EC 1.5.99.6). Catalysed by spermidine dehydrogenase: FOB25_00845.
- 3,4-Dihydroxymandelaldehyde <=> 3,4-Dihydroxyphenylethyleneglycol. 3,4-Dihydroxyphenylethyleneglycol + NAD+ <=> 3,4-Dihydroxymandelaldehyde + NADH + H+ (R04880, EC 1.1.1.1). Catalysed by S-(hydroxymethyl)glutathione dehydrogenase / alcohol dehydrogenase: FOB25_22940; acetaldehyde dehydrogenase / alcohol dehydrogenase: adhE; alcohol dehydrogenase: fucO (FOB25_10495), yiaY (FOB25_12115).
- Creatinine <=> N-Methylhydantoin. Creatinine + H2O <=> N-Methylhydantoin + Ammonia (R02922, EC 3.5.4.21). Catalysed by cytosine/creatinine deaminase: FOB25_13875.
- L-Glutamate 5-semialdehyde <=> L-Glutamate. L-Glutamate 5-semialdehyde + NAD+ + H2O <=> L-Glutamate + NADH + H+ (R00245, EC 1.2.1.88). Catalysed by RHH-type transcriptional regulator, proline utilization regulon repressor / proline dehydrogenase / delta 1-pyrroline-5-carboxylate dehydrogenase: putA.
- 3'-Phosphoadenylyl sulfate <=> Adenylyl sulfate. 3'-Phosphoadenylyl sulfate + H2O <=> Adenylyl sulfate + Orthophosphate (R00508, EC 3.1.3.7). Catalysed by 3'(2'), 5'-bisphosphate nucleotidase: cysQ (FOB25_08735).
- Galactitol <=> Galactitol 1-phosphate. Galactitol + Protein N(pi)-phospho-L-histidine <=> Galactitol 1-phosphate + Protein histidine (R05570, EC 2.7.1.200). Catalysed by galactitol PTS system EIIA component: gatA (FOB25_14255); galactitol PTS system EIIB component: gatB (FOB25_14250); galactitol PTS system EIIC component: FOB25_14245.
- Galactitol 1-phosphate <=> D-Tagatose 6-phosphate. Galactitol 1-phosphate + NAD+ <=> D-Tagatose 6-phosphate + NADH + H+ (R05571, EC 1.1.1.251). Catalysed by galactitol-1-phosphate 5-dehydrogenase: gatD (FOB25_14240).
- D-Galactose <=> D-Tagatose (R13545, EC 5.3.1.4). Catalysed by L-arabinose isomerase: araA.
- Lactose <=> alpha-D-Glucose + D-Galactose. Lactose + H2O <=> alpha-D-Glucose + D-Galactose (R01678, EC 3.2.1.23). Catalysed by beta-galactosidase: FOB25_06110; evolved beta-galactosidase subunit alpha: ebgA (FOB25_14495); evolved beta-galactosidase subunit beta: FOB25_14490.
- Raffinose <=> Sucrose. Raffinose + H2O <=> D-Galactose + Sucrose (R01103, EC 3.2.1.22). Catalysed by alpha-galactosidase: melA (FOB25_09240).
- Raffinose <=> Melibiose. Raffinose + H2O <=> Melibiose + D-Fructose (R02410, EC 3.2.1.26). Catalysed by beta-fructofuranosidase: FOB25_22035.
- Melibiose <=> D-Glucose. Melibiose + H2O <=> D-Galactose + D-Glucose (R01101, EC 3.2.1.22). Catalysed by alpha-galactosidase: melA.
- Stachyose <=> D-Gal alpha 1->6D-Gal alpha 1->6D-Glucose. Stachyose + H2O <=> D-Gal alpha 1->6D-Gal alpha 1->6D-Glucose + D-Fructose (R03635, EC 3.2.1.26). Catalysed by beta-fructofuranosidase: FOB25_22035.
- D-Gal alpha 1->6D-Gal alpha 1->6D-Glucose <=> D-Galactose. D-Gal alpha 1->6D-Gal alpha 1->6D-Glucose + H2O <=> D-Galactose + Melibiose (R05549, EC 3.2.1.22). Catalysed by alpha-galactosidase: melA.
- Raffinose <=> Stachyose. Stachyose + H2O <=> Raffinose + D-Galactose (R03634, EC 3.2.1.22). Catalysed by alpha-galactosidase: melA.
- sn-Glycerol 3-phosphate <=> Glycerone phosphate. sn-Glycerol 3-phosphate + NAD+ <=> Glycerone phosphate + NADH + H+ (R00842, EC 1.1.1.94). Catalysed by glycerol-3-phosphate dehydrogenase (NAD(P)+): gpsA (FOB25_12030).
- sn-Glycerol 3-phosphate <=> Glycerone phosphate. sn-Glycerol 3-phosphate + NADP+ <=> Glycerone phosphate + NADPH + H+ (R00844, EC 1.1.1.94). Catalysed by glycerol-3-phosphate dehydrogenase (NAD(P)+): gpsA.
- sn-Glycerol 3-phosphate <=> Glycerol. ATP + Glycerol <=> ADP + sn-Glycerol 3-phosphate (R00847, EC 2.7.1.30). Catalysed by glycerol kinase: FOB25_04875, glpK (FOB25_10355).
- sn-Glycerol 3-phosphate <=> Glycerone phosphate. sn-Glycerol 3-phosphate + FAD <=> Glycerone phosphate + FADH2 (R00848, EC 1.1.5.3). Catalysed by glycerol-3-phosphate dehydrogenase: FOB25_12915, glpA (FOB25_19035); glycerol-3-phosphate dehydrogenase subunit B: glpB (FOB25_19030); glycerol-3-phosphate dehydrogenase subunit C: glpC (FOB25_19025).
- sn-Glycerol 3-phosphate <=> 1-Acyl-sn-glycerol 3-phosphate. Acyl phosphate + sn-Glycerol 3-phosphate <=> 1-Acyl-sn-glycerol 3-phosphate + Orthophosphate (R12241, EC 2.3.1.275). Catalysed by acyl phosphate:glycerol-3-phosphate acyltransferase: plsY (FOB25_14920).
- 1-Organyl-2-lyso-sn-glycero-3-phosphocholine <=> 1-Radyl-2-acyl-sn-glycero-3-phosphocholine. 1-Radyl-2-acyl-sn-glycero-3-phosphocholine + H2O <=> 1-Organyl-2-lyso-sn-glycero-3-phosphocholine + Carboxylate (R07387, EC 3.1.1.4). Catalysed by phospholipase A1/A2: pldA.
- 1,2-Diacyl-sn-glycerol <=> Phosphatidate. ATP + 1,2-Diacyl-sn-glycerol <=> ADP + Phosphatidate (R02240, EC 2.7.1.107). Catalysed by diacylglycerol kinase (ATP): FOB25_09640.
- N-Acetyl-D-glucosamine 6-phosphate <=> D-Glucosamine 6-phosphate. N-Acetyl-D-glucosamine 6-phosphate + H2O <=> D-Glucosamine 6-phosphate + Acetate (R02059, EC 3.5.1.25). Catalysed by N-acetylglucosamine-6-phosphate deacetylase: nagA (FOB25_04365).
- N-Acetyl-D-glucosamine 6-phosphate <=> N-Acetyl-D-mannosamine 6-phosphate (R02087, EC 5.1.3.9). Catalysed by N-acylglucosamine-6-phosphate 2-epimerase: FOB25_16310.
- N-Acetyl-D-glucosamine 6-phosphate <=> N-Acetylmuramic acid 6-phosphate. (R)-Lactate + N-Acetyl-D-glucosamine 6-phosphate <=> N-Acetylmuramic acid 6-phosphate + H2O (R08555, EC 4.2.1.126). Catalysed by N-acetylmuramic acid 6-phosphate etherase: murQ (FOB25_17660).
- Ethylene glycol <=> Glycolaldehyde. Ethylene glycol + NAD+ <=> Glycolaldehyde + NADH + H+ (R01781, EC 1.1.1.77). Catalysed by lactaldehyde reductase: fucO (FOB25_16195).
- Lactosylceramide <=> Globotriaosylceramide. H2O + Globotriaosylceramide <=> D-Galactose + Lactosylceramide (R05961, EC 3.2.1.22). Catalysed by alpha-galactosidase: melA.
- 5-Dehydro-4-deoxy-D-glucuronate <=> (4S)-4,6-Dihydroxy-2,5-dioxohexanoate (R04383, EC 5.3.1.17). Catalysed by 4-deoxy-L-threo-5-hexosulose-uronate ketol-isomerase: kduI (FOB25_15950).
- 4-Deoxy-L-threo-hex-4-enopyranuronate <=> 5-Dehydro-4-deoxy-D-glucuronate (R13196, EC 4.2.99.25). Catalysed by unsaturated pyranuronate lyase: FOB25_15965.
- Ethanolamine <=> Acetaldehyde. Ethanolamine <=> Acetaldehyde + Ammonia (R00749, EC 4.3.1.7). Catalysed by ethanolamine ammonia-lyase large subunit: FOB25_18240; ethanolamine ammonia-lyase small subunit: FOB25_18245; ethanolamine utilization protein EutA: eutA (FOB25_18235).
- CDP-diacylglycerol <=> Phosphatidylglycerophosphate. CDP-diacylglycerol + sn-Glycerol 3-phosphate <=> CMP + Phosphatidylglycerophosphate (R01801, EC 2.7.8.5). Catalysed by CDP-diacylglycerol---glycerol-3-phosphate 3-phosphatidyltransferase: pgsA (FOB25_20900).
- Phosphatidylglycerophosphate <=> Phosphatidylglycerol. Phosphatidylglycerophosphate + H2O <=> Phosphatidylglycerol + Orthophosphate (R02029, EC 3.1.3.27). Catalysed by phosphatidylglycerophosphatase A: pgpA (FOB25_05690); phosphatidylglycerophosphatase B: pgpB (FOB25_22480).
- Cardiolipin <=> Phosphatidylglycerol. 2 Phosphatidylglycerol <=> Cardiolipin + Glycerol (R07390, EC 2.7.8.-). Catalysed by cardiolipin synthase A/B: clsB (FOB25_03710), cls (FOB25_22335).
- D-Glucose 6-phosphate <=> D-Glucose. ATP + D-Glucose <=> ADP + D-Glucose 6-phosphate (R00299, EC 2.7.1.2). Catalysed by glucokinase: FOB25_18505.
- D-Glucose 6-phosphate <=> D-Fructose 6-phosphate (R00771, EC 5.3.1.9). Catalysed by glucose-6-phosphate isomerase: FOB25_09725.
- Lactosylceramide <=> Glucosylceramide. Lactosylceramide + H2O <=> Glucosylceramide + D-Galactose (R03355, EC 3.2.1.23). Catalysed by beta-galactosidase: FOB25_06110.
- Glutathione <=> Cys-Gly. Glutathione + H2O <=> Cys-Gly + L-Glutamate (R00494, EC 3.4.19.13). Catalysed by gamma-glutamyltranspeptidase / glutathione hydrolase: FOB25_12805.
- Cys-Gly <=> Glycine + L-Cysteine. Cys-Gly + H2O <=> L-Cysteine + Glycine (R00899, EC 3.4.11.1, 3.4.11.2, 3.4.11.23, 3.4.13.-). Catalysed by leucyl aminopeptidase: pepA (FOB25_08470); aminopeptidase N: pepN (FOB25_03085); dipeptidase D: pepD (FOB25_06415); PepB aminopeptidase: pepB (FOB25_17880).
- Glutathione <=> (5-L-Glutamyl)-L-amino acid. Glutathione + L-Amino acid <=> Cys-Gly + (5-L-Glutamyl)-L-amino acid (R01262, EC 2.3.2.2). Catalysed by gamma-glutamyltranspeptidase / glutathione hydrolase: FOB25_12805.
- Glutathione <=> R-S-Glutathione. RX + Glutathione <=> Halide + R-S-Glutathione (R03522, EC 2.5.1.18). Catalysed by glutathione S-transferase: gstA (FOB25_00480), FOB25_03460, FOB25_18785.
- R-S-Glutathione <=> R-S-Cysteinylglycine. R-S-Glutathione + H2O <=> R-S-Cysteinylglycine + L-Glutamate (R03916, EC 2.3.2.2). Catalysed by gamma-glutamyltranspeptidase / glutathione hydrolase: FOB25_12805.
- R-S-Cysteinylglycine <=> S-Substituted L-cysteine. R-S-Cysteinylglycine + H2O <=> S-Substituted L-cysteine + Glycine (R04951, EC 3.4.11.1, 3.4.11.2, 3.4.11.23, 3.4.13.-). Catalysed by leucyl aminopeptidase: pepA; aminopeptidase N: pepN; dipeptidase D: pepD; PepB aminopeptidase: pepB.
- Glutathione disulfide <=> Glutathione. 2 Glutathione + NADP+ <=> Glutathione disulfide + NADPH + H+ (R00115, EC 1.8.1.7). Catalysed by glutathione reductase (NADPH): gorA (FOB25_12450).
- Glutathione <=> 5-Oxoproline + Cys-Gly. Glutathione <=> Cys-Gly + 5-Oxoproline (R11861, EC 4.3.2.7). Catalysed by glutathione-specific gamma-glutamylcyclotransferase: FOB25_22150.
- Glutathione disulfide <=> Glutathione. Hydrogen peroxide + 2 Glutathione <=> Glutathione disulfide + 2 H2O (R00274, EC 1.11.1.9). Catalysed by glutathione peroxidase: FOB25_00735, FOB25_01225.
- Tetrathionate <=> Thiosulfate. Tetrathionate + 2 e- <=> 2 Thiosulfate (R10150). Catalysed by tetrathionate reductase subunit A: ttrA (FOB25_00960); tetrathionate reductase subunit B: ttrB (FOB25_00950); tetrathionate reductase subunit C: ttrC (FOB25_00955).
- L-Fucose <=> L-Fuculose (R03163, EC 5.3.1.25, 5.3.1.3). Catalysed by L-fucose/D-arabinose isomerase: fucI (FOB25_16175).
- L-Fuculose <=> L-Fuculose 1-phosphate. ATP + L-Fuculose <=> ADP + L-Fuculose 1-phosphate (R03241, EC 2.7.1.51). Catalysed by L-fuculokinase: fucK (FOB25_16170).
- L-Fuculose 1-phosphate <=> Glycerone phosphate. L-Fuculose 1-phosphate <=> Glycerone phosphate + (S)-Lactaldehyde (R02262, EC 4.1.2.17). Catalysed by L-fuculose-phosphate aldolase: fucA.
- (R)-Malate <=> Pyruvate. (R)-Malate + NAD+ <=> Pyruvate + CO2 + NADH + H+ (R00215, EC 1.1.1.83). Catalysed by tartrate dehydrogenase/decarboxylase / D-malate dehydrogenase: FOB25_21795.
- (R,R)-Tartaric acid <=> Oxaloacetate. (R,R)-Tartaric acid <=> Oxaloacetate + H2O (R00339, EC 4.2.1.32). Catalysed by L(+)-tartrate dehydratase alpha subunit: ttdA (FOB25_14910); L(+)-tartrate dehydratase beta subunit: ttdB (FOB25_14905).
- 4-Hydroxy-2-oxoglutarate <=> Glyoxylate. 4-Hydroxy-2-oxoglutarate <=> Pyruvate + Glyoxylate (R00470, EC 4.1.3.42). Catalysed by 2-dehydro-3-deoxyphosphogluconate aldolase / (4S)-4-hydroxy-2-oxoglutarate aldolase: FOB25_21540.
- L-Asparagine <=> L-Aspartate. ATP + L-Aspartate + Ammonia <=> AMP + Diphosphate + L-Asparagine (R00483, EC 6.3.1.1). Catalysed by aspartate--ammonia ligase: asnA (FOB25_11255).
- L-Asparagine <=> L-Aspartate. L-Asparagine + H2O <=> L-Aspartate + Ammonia (R00485, EC 3.5.1.1). Catalysed by L-asparaginase: ansA (FOB25_01505), ansB (FOB25_15480); L-asparaginase / beta-aspartyl-peptidase: iaaA (FOB25_03515), FOB25_18585.
- L-Asparagine <=> L-Aspartate. ATP + L-Aspartate + L-Glutamine + H2O <=> AMP + Diphosphate + L-Asparagine + L-Glutamate (R00578, EC 6.3.5.4). Catalysed by asparagine synthase (glutamine-hydrolysing): FOB25_04385.
- ITP <=> IDP. ITP + H2O <=> IDP + Orthophosphate (R00719, EC 3.6.1.73). Catalysed by inosine/xanthosine triphosphatase: yjjX (FOB25_07675).
- ITP <=> IMP. ITP + H2O <=> IMP + Diphosphate (R00720, EC 3.6.1.66). Catalysed by XTP/dITP diphosphohydrolase: FOB25_15490; nucleoside triphosphate diphosphatase: mazG.
- ITP <=> IDP. ATP + IDP <=> ADP + ITP (R00722, EC 2.7.4.6). Catalysed by nucleoside-diphosphate kinase: FOB25_17905.
- Ethanol <=> Acetaldehyde. Ethanol + NADP+ <=> Acetaldehyde + NADPH + H+ (R00746, EC 1.1.1.2). Catalysed by alcohol/geraniol dehydrogenase (NADP+): FOB25_08450; alcohol dehydrogenase (NADP+): FOB25_22705.
- Ethanol <=> Acetaldehyde. Ethanol + NAD+ <=> Acetaldehyde + NADH + H+ (R00754, EC 1.1.1.1). Catalysed by S-(hydroxymethyl)glutathione dehydrogenase / alcohol dehydrogenase: FOB25_22940; alcohol dehydrogenase: eutG (FOB25_18225); acetaldehyde dehydrogenase / alcohol dehydrogenase: adhE; alcohol dehydrogenase: fucO, yiaY.
- D-Sorbitol <=> D-Fructose. D-Sorbitol + NAD+ <=> D-Fructose + NADH + H+ (R00875, EC 1.1.1.14). Catalysed by L-iditol 2-dehydrogenase: FOB25_01540.
- D-Ribose <=> D-Ribose 5-phosphate. ATP + D-Ribose <=> ADP + D-Ribose 5-phosphate (R01051, EC 2.7.1.15). Catalysed by ribokinase: rbsK (FOB25_11215), rbsK (FOB25_11555).
- ADP-ribose <=> D-Ribose 5-phosphate. ADP-ribose + H2O <=> AMP + D-Ribose 5-phosphate (R01054, EC 3.6.1.13, 3.6.1.-). Catalysed by ADP-ribose diphosphatase: FOB25_15015; ADP compounds hydrolase: nudE (FOB25_13055).
- Butanal <=> Butanoyl-CoA. Butanal + CoA + NAD+ <=> Butanoyl-CoA + NADH + H+ (R01172, EC 1.2.1.10). Catalysed by acetaldehyde dehydrogenase / alcohol dehydrogenase: adhE; acetaldehyde dehydrogenase: FOB25_06040.
- 2-Oxosuccinamate <=> Oxaloacetate. 2-Oxosuccinamate + H2O <=> Oxaloacetate + Ammonia (R00348, EC 3.5.1.3). Catalysed by omega-amidase: FOB25_06445.
- Phenyllactate <=> Phenylpyruvate. Phenyllactate + NAD+ <=> Phenylpyruvate + NADH + H+ (R01370, EC 1.1.1.237). Catalysed by hydroxycarboxylate dehydrogenase B: FOB25_03655.
- Phenyllactate <=> Phenylpyruvate. Phenyllactate + NADP+ <=> Phenylpyruvate + NADPH + H+ (R01371, EC 1.1.1.237). Catalysed by hydroxycarboxylate dehydrogenase B: FOB25_03655.
- Acyl-[acyl-carrier protein] <=> trans-2,3-Dehydroacyl-[acyl-carrier protein]. Acyl-[acyl-carrier protein] + NADP+ <=> trans-2,3-Dehydroacyl-[acyl-carrier protein] + NADPH + H+ (R01404, EC 1.3.1.10). Catalysed by enoyl-[acyl-carrier protein] reductase I: fabI.
- 5-Methylcytosine <=> Thymine. 5-Methylcytosine + H2O <=> Thymine + Ammonia (R01411, EC 3.5.4.1). Catalysed by cytosine/creatinine deaminase: FOB25_13875.
- 2-Dehydro-3-deoxy-D-xylonate <=> Pyruvate. 2-Dehydro-3-deoxy-D-xylonate <=> Pyruvate + Glycolaldehyde (R01782, EC 4.1.2.28). Catalysed by 2-dehydro-3-deoxy-D-pentonate aldolase: FOB25_10450.
- D-Xylose <=> D-Xylulose (R01432, EC 5.3.1.5). Catalysed by xylose isomerase: xylA.
- Cob(I)alamin <=> Cobamide coenzyme. ATP + Cob(I)alamin <=> Triphosphate + Cobamide coenzyme (R01492, EC 2.5.1.154, 2.5.1.17). Catalysed by cob(I)alamin adenosyltransferase: FOB25_14560; ethanolamine utilization cobalamin adenosyltransferase: eutT (FOB25_18195); cob(I)alamin adenosyltransferase: cobO.
- Deoxycytidine <=> dCMP. dCMP + H2O <=> Deoxycytidine + Orthophosphate (R01664, EC 3.1.3.5, 3.1.3.89). Catalysed by 5'-nucleotidase: nagD; 5'/3'-nucleotidase: surE; 5'-deoxynucleotidase: FOB25_18835; 5'-nucleotidase / UDP-sugar diphosphatase: FOB25_05325.
- Butanoic acid <=> Butanoyl-CoA. Butanoyl-CoA + Acetate <=> Butanoic acid + Acetyl-CoA (R01179, EC 2.8.3.8). Catalysed by acetate CoA-transferase: FOB25_01120.
- Pyridoxal <=> Pyridoxamine. Pyridoxamine + H2O + Oxygen <=> Pyridoxal + Ammonia + Hydrogen peroxide (R01710, EC 1.4.3.5). Catalysed by pyridoxamine 5'-phosphate oxidase: pdxH.
- Pyridoxal <=> Pyridoxine. Pyridoxine + Oxygen <=> Pyridoxal + Hydrogen peroxide (R01711, EC 1.4.3.5). Catalysed by pyridoxamine 5'-phosphate oxidase: pdxH.
- (R)-S-Lactoylglutathione <=> (R)-Lactate. (R)-S-Lactoylglutathione + H2O <=> Glutathione + (R)-Lactate (R01736, EC 3.1.2.6). Catalysed by hydroxyacylglutathione hydrolase: FOB25_03110, gloB (FOB25_06530).
- 2-Keto-D-gluconic acid <=> D-Gluconic acid. D-Gluconic acid + NADP+ <=> 2-Keto-D-gluconic acid + NADPH + H+ (R01739, EC 1.1.1.215). Catalysed by glyoxylate/hydroxypyruvate/2-ketogluconate reductase: ghrB.
- O-Acetyl-L-homoserine <=> L-Homoserine. Acetyl-CoA + L-Homoserine <=> CoA + O-Acetyl-L-homoserine (R01776, EC 2.3.1.31). Catalysed by homoserine O-succinyltransferase/O-acetyltransferase: metA.
- Quinate <=> 3-Dehydroquinate. Quinate + NAD+ <=> 3-Dehydroquinate + NADH + H+ (R01872, EC 1.1.1.282). Catalysed by quinate/shikimate dehydrogenase: ydiB.
- Glutathionylspermidine <=> Spermidine + Glutathione. ATP + Glutathione + Spermidine <=> ADP + Orthophosphate + Glutathionylspermidine (R01917, EC 6.3.1.8). Catalysed by glutathionylspermidine amidase/synthetase: FOB25_15235.
- Glutathionylspermidine <=> Spermidine + Glutathione. Glutathionylspermidine + H2O <=> Glutathione + Spermidine (R01918, EC 3.5.1.78). Catalysed by glutathionylspermidine amidase/synthetase: FOB25_15235.
- O-Acetyl-L-homoserine <=> L-Homocysteine. O-Acetyl-L-homoserine + Thiosulfate + Thioredoxin + H+ <=> L-Homocysteine + Sulfite + Thioredoxin disulfide + Acetate (R02026). Catalysed by cystathionine gamma-synthase: metB.
- Mannitol <=> D-Mannitol 1-phosphate. D-Mannitol 1-phosphate + H2O <=> Mannitol + Orthophosphate (R02167, EC 3.1.3.22). Catalysed by mannitol-1-/sugar-/sorbitol-6-phosphatase: FOB25_18825; mannitol-1-/sugar-/sorbitol-6-/2-deoxyglucose-6-phosphatase: hxpB (FOB25_01300).
- D-Mannitol 1-phosphate <=> D-Fructose 6-phosphate. D-Mannitol 1-phosphate + NAD+ <=> D-Fructose 6-phosphate + NADH + H+ (R00758, EC 1.1.1.17). Catalysed by mannitol-1-phosphate 5-dehydrogenase: mtlD (FOB25_12080).
- Propane-1,2-diol <=> (S)-Lactaldehyde. Propane-1,2-diol + NAD+ <=> (S)-Lactaldehyde + NADH + H+ (R02257, EC 1.1.1.77). Catalysed by lactaldehyde reductase: fucO.
- (S)-Lactaldehyde <=> (S)-Lactate. (S)-Lactaldehyde + NAD+ + H2O <=> (S)-Lactate + NADH + H+ (R01446, EC 1.2.1.22). Catalysed by lactaldehyde dehydrogenase / glycolaldehyde dehydrogenase: aldA.
- (S)-Lactaldehyde <=> Methylglyoxal. (S)-Lactaldehyde + NAD+ <=> Methylglyoxal + NADH + H+ (R10715, EC 1.1.1.6). Catalysed by glycerol dehydrogenase: FOB25_10230, FOB25_14550.
- Arachidonate <=> Phosphatidylcholine. Phosphatidylcholine + H2O <=> 1-Acyl-sn-glycero-3-phosphocholine + Arachidonate (R01317, EC 3.1.1.4). Catalysed by phospholipase A1/A2: pldA.
- Nicotinamide-beta-riboside <=> Nicotinamide. Nicotinamide-beta-riboside + Orthophosphate <=> Nicotinamide + alpha-D-Ribose 1-phosphate (R02294, EC 2.4.2.1). Catalysed by purine-nucleoside phosphorylase: xapA; purine-nucleoside phosphorylase: deoD.
- Nicotinamide-beta-riboside <=> Nicotinamide D-ribonucleotide. Nicotinamide D-ribonucleotide + H2O <=> Nicotinamide-beta-riboside + Orthophosphate (R02323, EC 3.1.3.5). Catalysed by 5'-nucleotidase: nagD; 5'/3'-nucleotidase: surE; 5'-nucleotidase / UDP-sugar diphosphatase: FOB25_05325.
- Nicotinamide D-ribonucleotide <=> NAD+. NAD+ + H2O <=> AMP + Nicotinamide D-ribonucleotide (R00103, EC 3.6.1.22, 3.6.1.9). Catalysed by NAD+ diphosphatase: nudC; nucleoside triphosphate diphosphatase: mazG.
- Nicotinamide D-ribonucleotide <=> NAD+. ATP + Nicotinamide D-ribonucleotide <=> Diphosphate + NAD+ (R00137, EC 2.7.7.1, 2.7.7.18). Catalysed by nicotinate-nucleotide adenylyltransferase: nadD; HTH-type transcriptional regulator, transcriptional repressor of NAD biosynthesis genes: nadR.
- Nicotinamide D-ribonucleotide <=> Nicotinamide. Nicotinamide D-ribonucleotide + Diphosphate <=> Nicotinamide + 5-Phospho-alpha-D-ribose 1-diphosphate (R01271, EC 2.4.2.12). Catalysed by nicotinamide phosphoribosyltransferase: FOB25_13225.
- Nicotinamide D-ribonucleotide <=> Nicotinate D-ribonucleotide. Nicotinamide D-ribonucleotide + H2O <=> Nicotinate D-ribonucleotide + Ammonia (R02322, EC 3.5.1.42). Catalysed by nicotinamide-nucleotide amidase: pncC (FOB25_16780).
- Nicotinamide-beta-riboside <=> Nicotinamide D-ribonucleotide. ATP + Nicotinamide-beta-riboside <=> ADP + Nicotinamide D-ribonucleotide (R02324, EC 2.7.1.22). Catalysed by HTH-type transcriptional regulator, transcriptional repressor of NAD biosynthesis genes: nadR.
- Propane-1,2-diol <=> Propanal. Propane-1,2-diol <=> Propanal + H2O (R02376, EC 4.2.1.28). Catalysed by propanediol dehydratase large subunit: pduC (FOB25_20525); propanediol dehydratase medium subunit: pduD (FOB25_20520); propanediol dehydratase small subunit: pduE (FOB25_20515).
- Propane-1-ol <=> Propanal. Propane-1-ol + NAD+ <=> Propanal + NADH + H+ (R02377, EC 1.1.1.202). Catalysed by 1,3-propanediol dehydrogenase: FOB25_14570.
